One subsystem of AGORA2 Arcobacter butzleri 7h1h, a genome-scale metabolic model of Arcobacter butzleri 7h1h, version 2.01: 12 reactions and 13 genes.

reaction | equation | compartment | EC | gene rule | PMID
3,4-Dihydroxy-2-butanone-4-phosphate synthase | D-ribulose 5-phosphate(2-) → 3,4-dihydroxy-2-butanone 4-phosphate + Formate + H+ | cytosol | 4.1.99.12 | (A7H1H_RS06060 or A7H1H_RS06020 or WP_012012916.1) and (A7H1H_RS05540 or A7H1H_RS06020) | -
riboflavin synthase | 4-(1-D-Ribitylamino)-5-aminouracil + 3,4-dihydroxy-2-butanone 4-phosphate → 6,7-Dimethyl-8-(1-D-ribityl)lumazine + 2 H2O + phosphate | cytosol | 2.5.1.9 | WP_004511225.1 or A7H1H_RS08720 | -
riboflavin synthase | 2 6,7-Dimethyl-8-(1-D-ribityl)lumazine → 4-(1-D-Ribitylamino)-5-aminouracil + Riboflavin | cytosol | 2.5.1.9 | A7H1H_RS10560 | -
Riboflavin Kinase | ATP + Riboflavin → ADP + FMN + H+ | cytosol | 2.7.1.26 | A7H1H_RS08665 and A7H1H_RS08665 | -
Acid Phosphatase (FMN) | FMN + H2O → phosphate + Riboflavin | cytosol | 3.1.3.2 | WP_041644618.1 | -
FMN Adenylyltransferase | ATP + FMN + H+ → FAD + Diphosphate | cytosol | 2.7.7.2 | A7H1H_RS08665 and A7H1H_RS08665 | -
FMN reductase | FMN + H+ + NADH → Reduced FMN + NAD+ | cytosol | 1.5.1.29 | WP_004509758.1 | -
Ferroxidase | 4 Fe2+ + 4 H+ + O2 → 4 Fe3+ + 2 H2O | cytosol | 1.16.3.1 | A7H1H_RS10220 | -
GTP cyclohydrolase II | GTP + 3 H2O → 2,5-Diamino-6-hydroxy-4-(5-phosphoribosylamino)-pyrimidine + Formate + 2 H+ + Diphosphate | cytosol | 3.5.4.25 | WP_012012916.1 or A7H1H_RS06020 or A7H1H_RS06060 | -
diaminohydroxyphosphoribosylaminopyrimidine deaminase | 2,5-Diamino-6-hydroxy-4-(5-phosphoribosylamino)-pyrimidine + H2O + H+ → 5-Amino-6-(5-phosphoribosylamino)uracil + Ammonium | cytosol | 3.5.4.26 | A7H1H_RS09715 and A7H1H_RS09715 | -
5-amino-6-(5-phosphoribosylamino)uracil reductase | 5-Amino-6-(5-phosphoribosylamino)uracil + H+ + NADPH → 5-Amino-6-(5-phosphoribitylamino)uracil + NADP+ | cytosol | 1.1.1.193 | A7H1H_RS09715 or A7H1H_RS09715 | -
GTP diphosphokinase | ATP + GTP → AMP + Guanosine 3-diphosphate 5-triphosphate + H+ | cytosol | 2.7.6.5 | A7H1H_RS03135 | -

Subsystem: Vitamin B2 metabolism